One subsystem of lane821s003040_bin.1.o (franciscozorrilla/soil_auxo), a genome-scale metabolic model of an organism or community that the file does not name: 3 reactions and 9 genes.
The model file names no subsystems; reactions are grouped by the subsystem or pathway that their identifiers have in BiGG, VMH, KEGG or MetaCyc, so a group may be only a fragment of its pathway.

reaction | equation | compartment | EC | gene rule | PMID
L-arginine transport via ABC system | L-Arginine [extracellular space] + ATP [cytosol] + H2O [cytosol] -> ADP [cytosol] + L-Arginine [cytosol] + H+ [cytosol] + Phosphate [cytosol] | several | 3.6.3.21 | k141_129_flag_0_multi_501_9712_len_418100_269 and k141_129_flag_0_multi_501_9712_len_418100_270 and k141_129_flag_0_multi_501_9712_len_418100_271 | -
Raffinose transport via ABC system (import) | ATP [cytosol] + H2O [cytosol] + Raffinose [extracellular space] -> ADP [cytosol] + H+ [cytosol] + Phosphate [cytosol] + Raffinose [cytosol] | several | - | k141_141_flag_0_multi_623_9636_len_411142_207 | -
L-threonine transport via ABC system | ATP [cytosol] + H2O [cytosol] + L-Threonine [extracellular space] -> ADP [cytosol] + H+ [cytosol] + Phosphate [cytosol] + L-Threonine [cytosol] | several | - | k141_141_flag_0_multi_623_9636_len_411142_126 and k141_141_flag_0_multi_623_9636_len_411142_127 and k141_141_flag_0_multi_623_9636_len_411142_128 and k141_141_flag_0_multi_623_9636_len_411142_129 and k141_141_flag_0_multi_623_9636_len_411142_130 | -

Subsystem: ATP-driven transport